LF82 (PaulineGHG/aucomana): D-fructuronate degradation
Organism: an organism or community that the file does not name
4 reactions and 7 genes.

1. Mannonate dehydratase (MANNONDEHYDRAT-RXN)
   D-mannonate → 2-dehydro-3-deoxy-D-gluconate + H2O  (cytosol)
   Genes: LF82_2403

2. 2-dehydro-3-deoxygluconokinase (DEOXYGLUCONOKIN-RXN)
   2-dehydro-3-deoxy-D-gluconate + ATP → H+ + 2-dehydro-3-deoxy-D-gluconate 6-phosphate + ADP  (cytosol)
   Genes: (LF82_2894) or (LF82_1142)

3. KHG/KDPG aldolase (KDPGALDOL-RXN)
   2-dehydro-3-deoxy-D-gluconate 6-phosphate → pyruvate + D-glyceraldehyde 3-phosphate  (cytosol)
   Genes: (LF82_0546) or (LF82_599) or (LF82_599 and LF82_0472)

4. D-mannonate oxidoreductase (MANNONOXIDOREDUCT-RXN)
   D-mannonate + NAD+ ⇌ D-fructuronate + NADH + H+  (cytosol)
   Genes: LF82_2404

Genes: LF82_2894, LF82_1142, LF82_0546, LF82_599, LF82_0472, LF82_2403, LF82_2404